Biotin metabolism in Acinetobacter baumannii AB TG2023
Subsystem of AGORA2 Acinetobacter baumannii AB TG2023, a genome-scale metabolic model of Acinetobacter baumannii AB TG2023, version 2.01. It holds 15 reactions and 7 genes.

- L-alanine + H+ + Pimeloyl-CoA ⇌ 8-Amino-7-oxononanoate + CO2 + CoA in the cytosol. 8-amino-7-oxononanoate synthase (EC 2.3.1.47), no gene assigned.
- 8-Amino-7-oxononanoate + S-Adenosyl-L-methionine ⇌ S-Adenosyl-4-methylthio-2-oxobutanoate + 7,8-Diaminononanoate in the cytosol. adenosylmethionine-8-amino-7-oxononanoate transaminase (EC 2.6.1.62), encoded by 1221276.3.1252.peg.
- ATP + CO2 + 7,8-Diaminononanoate → ADP + Dethiobiotin + 3 H+ + phosphate in the cytosol. dethiobiotin synthase (EC 6.3.3.3), encoded by 1221276.3.1255.peg.
- S-Adenosyl-L-methionine + Dethiobiotin + Sulfur → Biotin + 5-Deoxyadenosine + H+ + L-methionine in the cytosol. Biotin synthase (EC 2.8.1.6), encoded by 1221276.3.3552.peg.
- Holocarboxylase (biotin covalent bound to Lys residue of apoC) + ATP + Bicarbonate → ADP + Carboxybiotin-carboxyl-carrier protein + H+ + phosphate in the cytosol. biotin-carboxyl-carrier-protein:carbon-dioxide ligase (ADP-forming), encoded by (B773_RS0109260 or B773_RS0113715) and unknown gene and (B773_RS0109265 or B773_RS0113715) and unknown gene.
- S-Adenosyl-L-methionine + Malonyl-CoA → S-Adenosyl-L-homocysteine + Malonyl-CoA methyl ester in the cytosol. Malonyl-CoA methyltransferase BioC (EC 2.1.1.197), no gene assigned.
- H+ + Malonyl-[acyl-carrier protein] + Malonyl-CoA methyl ester → 3-ketoglutaryl-ACP methyl ester + CO2 + CoA in the cytosol. Malonyl-CoA condensation catalyzed by FabH, no gene assigned.
- 3-ketoglutaryl-ACP methyl ester + H+ + NADPH → 3-hydroxyglutaryl-ACP methyl ester + NADP+ in the cytosol. 3-ketoacyl-ACP-reductase (FabG), no gene assigned.
- 3-hydroxyglutaryl-ACP methyl ester → Enoylglutaryl-ACP methyl ester + H2O in the cytosol. 3-hydroxyacyl-ACP-dehydratase (FabZ), no gene assigned.
- Enoylglutaryl-ACP methyl ester + H+ + NADPH → Glutaryl-ACP methyl ester + NADP+ in the cytosol. Enoyl-ACP-reductase (FabI), no gene assigned.
- Glutaryl-ACP methyl ester + H+ + Malonyl-[acyl-carrier protein] → 3-ketopimeloyl-ACP methyl ester + acyl carrier protein + CO2 in the cytosol. Glutaryl-ACP condensation catalyzed by FabB or FabF, no gene assigned.
- 3-ketopimeloyl-ACP methyl ester + H+ + NADPH → 3-hydroxypimeloyl-ACP methyl ester + NADP+ in the cytosol. 3-ketoacyl-ACP-reductase (FabG), no gene assigned.
- 3-hydroxypimeloyl-ACP methyl ester → Enoylpimeloyl-ACP methyl ester + H2O in the cytosol. 3-hydroxyacyl-ACP-dehydratase (FabZ), no gene assigned.
- Enoylpimeloyl-ACP methyl ester + H+ + NADPH → NADP+ + Pimeloyl-ACP methyl ester in the cytosol. Enoyl-ACP-reductase (FabI), no gene assigned.
- H2O + Pimeloyl-ACP methyl ester → H+ + methanol + Pimeloyl-ACP in the cytosol. Cleavage of ester from pimeloyl-ACP methyl ester (BioH) (EC 3.1.1.85), encoded by 1221276.3.1251_6.peg.